D-Glutamine and D-glutamate metabolism in Prosthecobacter debontii
Subsystem of 48467.0 (lanl/friendlyNets), a genome-scale metabolic model of Prosthecobacter debontii. It holds 3 reactions and 3 genes.
The model file names no subsystems; reactions are grouped by the subsystem or pathway that their identifiers have in BiGG, VMH, KEGG or MetaCyc, so a group may be only a fragment of its pathway.

1. UDP-N-acetylmuramate:L-alanine ligase (ADP-forming), EC 6.3.2.8
   ATP + L-Alanine + UDP-MurNAc => UDP-N-acetylmuramoyl-L-alanine + ADP + Phosphate + H+  (cytosol)
   Genes: SKA76948.1

2. UDP-N-acetylmuramoyl-L-alanine:D-glutamate ligase(ADP-forming), EC 6.3.2.9
   D-Glutamate + ATP + UDP-N-acetylmuramoyl-L-alanine => ADP + Phosphate + H+ + UDP-N-acetylmuramoyl-L-alanyl-D-glutamate  (cytosol)
   Genes: SKA92414.1

3. glutamate racemase, EC 5.1.1.3
   L-Glutamate <=> D-Glutamate  (cytosol)
   Genes: SKB08870.1

Genes: SKA76948.1, SKA92414.1, SKB08870.1